Pathway: Cationic antimicrobial peptide (CAMP) resistance - Sphingomonas sp. R1
KEGG pathway sprr01503
Organism: Sphingomonas sp. R1 (Prokaryotes > Bacteria > Alphaproteobacteria > Sphingomonas)
Derived from the reference map by orthology, which does not show that the pathway is active here.
Only part of this genome's gene assignments is listed here.
Class: Human Diseases > Drug resistance: antimicrobial

Genes
* OIM94_13160: efflux RND transporter periplasmic adaptor subunit [K03585]
* mprF (OIM94_04485): phosphatidylglycerol lysyltransferase [K14205; EC 2.3.2.3]
